Carbon metabolism - Prochlorococcus sp. MIT 0604
KEGG pathway prc01200
Organism: Prochlorococcus sp. MIT 0604 (Prokaryotes > Bacteria > Cyanobacteriota > Prochlorococcus)
The steps and any description are KEGG's general ones. This genome's genes are matched to them by orthology.
Class: Pathway map

Reductive pentose phosphate cycle (Calvin cycle) (module M00165, complete in this genome):
Step 1: CO2 + D-Ribulose 1,5-bisphosphate => 3-Phospho-D-glycerate. D-Ribulose 1,5-bisphosphate + CO2 + H2O <=> 2 3-Phospho-D-glycerate (R00024, EC 4.1.1.39). Catalysed by ribulose-bisphosphate carboxylase large chain: EW14_0596; ribulose-bisphosphate carboxylase small chain: EW14_0597.
Step 2: 3-Phospho-D-glycerate <=> 3-Phospho-D-glyceroyl phosphate. ATP + 3-Phospho-D-glycerate <=> ADP + 3-Phospho-D-glyceroyl phosphate (R01512, EC 2.7.2.3). Catalysed by phosphoglycerate kinase: EW14_0238.
Step 3: 3-Phospho-D-glyceroyl phosphate <=> D-Glyceraldehyde 3-phosphate. D-Glyceraldehyde 3-phosphate + Orthophosphate + NAD+ <=> 3-Phospho-D-glyceroyl phosphate + NADH + H+ (R01061, EC 1.2.1.59). Catalysed by glyceraldehyde-3-phosphate dehydrogenase (NAD(P)+) (phosphorylating): EW14_0023. Alternatively: D-Glyceraldehyde 3-phosphate + Orthophosphate + NADP+ <=> 3-Phospho-D-glyceroyl phosphate + NADPH + H+ (R01063, EC 1.2.1.59). Catalysed by glyceraldehyde-3-phosphate dehydrogenase (NAD(P)+) (phosphorylating): EW14_0023.
Step 4: D-Glyceraldehyde 3-phosphate <=> Glycerone phosphate (R01015, EC 5.3.1.1). Catalysed by triosephosphate isomerase (TIM): EW14_1074.
Step 5: D-Glyceraldehyde 3-phosphate + Glycerone phosphate <=> D-Fructose 1,6-bisphosphate. D-Fructose 1,6-bisphosphate <=> Glycerone phosphate + D-Glyceraldehyde 3-phosphate (R01068, EC 4.1.2.13). Catalysed by fructose-bisphosphate aldolase, class I: EW14_0873; fructose-bisphosphate aldolase, class II: EW14_0872.
Step 6: D-Fructose 1,6-bisphosphate => D-Fructose 6-phosphate. D-Fructose 1,6-bisphosphate + H2O <=> D-Fructose 6-phosphate + Orthophosphate (R00762, EC 3.1.3.11). Catalysed by fructose-1,6-bisphosphatase II / sedoheptulose-1,7-bisphosphatase: EW14_0857.
Step 7: D-Fructose 6-phosphate + D-Glyceraldehyde 3-phosphate <=> D-Erythrose 4-phosphate + D-Xylulose 5-phosphate (R01067, EC 2.2.1.1). Catalysed by transketolase: EW14_1968.
Step 8: D-Erythrose 4-phosphate + Glycerone phosphate => Sedoheptulose 1,7-bisphosphate. Sedoheptulose 1,7-bisphosphate <=> Glycerone phosphate + D-Erythrose 4-phosphate (R01829, EC 4.1.2.13). Catalysed by fructose-bisphosphate aldolase, class I: EW14_0873; fructose-bisphosphate aldolase, class II: EW14_0872.
Step 9: From the product of step 7: D-Erythrose 4-phosphate + D-Fructose 6-phosphate <=> Sedoheptulose 7-phosphate + D-Glyceraldehyde 3-phosphate. Sedoheptulose 7-phosphate + D-Glyceraldehyde 3-phosphate <=> D-Erythrose 4-phosphate + D-Fructose 6-phosphate (R08575, EC 2.2.1.2). Catalysed by transaldolase: EW14_0565.
Step 10: From the product of step 8: Sedoheptulose 1,7-bisphosphate => Sedoheptulose 7-phosphate. Sedoheptulose 1,7-bisphosphate + H2O <=> Sedoheptulose 7-phosphate + Orthophosphate (R01845, EC 3.1.3.11, 3.1.3.37). Catalysed by fructose-1,6-bisphosphatase II / sedoheptulose-1,7-bisphosphatase: EW14_0857.
Step 11: Sedoheptulose 7-phosphate + D-Glyceraldehyde 3-phosphate <=> D-Ribose 5-phosphate + D-Xylulose 5-phosphate (R01641, EC 2.2.1.1). Catalysed by transketolase: EW14_1968.
Step 12: D-Ribose 5-phosphate <=> D-Ribulose 5-phosphate (R01056, EC 5.3.1.6). Catalysed by ribose 5-phosphate isomerase A: EW14_1830.
Step 13: From the product of step 11: D-Xylulose 5-phosphate <=> D-Ribulose 5-phosphate. D-Ribulose 5-phosphate <=> D-Xylulose 5-phosphate (R01529, EC 5.1.3.1). Catalysed by ribulose-phosphate 3-epimerase: EW14_0856.
Step 14: D-Ribulose 5-phosphate => D-Ribulose 1,5-bisphosphate. ATP + D-Ribulose 5-phosphate <=> ADP + D-Ribulose 1,5-bisphosphate (R01523, EC 2.7.1.19). Catalysed by phosphoribulokinase: EW14_0877.

Pentose phosphate pathway (Pentose phosphate cycle) (module M00004, complete in this genome):
Step 1: beta-D-Glucose 6-phosphate => D-Glucono-1,5-lactone 6-phosphate. beta-D-Glucose 6-phosphate + NADP+ <=> D-Glucono-1,5-lactone 6-phosphate + NADPH + H+ (R02736, EC 1.1.1.363, 1.1.1.49). Catalysed by glucose-6-phosphate 1-dehydrogenase: EW14_1214. Alternatively: beta-D-Glucose 6-phosphate + NAD+ <=> D-Glucono-1,5-lactone 6-phosphate + NADH + H+ (R10907, EC 1.1.1.363). Catalysed by glucose-6-phosphate 1-dehydrogenase: EW14_1214.
Step 2: D-Glucono-1,5-lactone 6-phosphate => 6-Phospho-D-gluconate. D-Glucono-1,5-lactone 6-phosphate + H2O <=> 6-Phospho-D-gluconate (R02035, EC 3.1.1.31). Catalysed by 6-phosphogluconolactonase: EW14_0861.
Step 3: 6-Phospho-D-gluconate => D-Ribulose 5-phosphate. 6-Phospho-D-gluconate + NADP+ <=> D-Ribulose 5-phosphate + CO2 + NADPH + H+ (R01528, EC 1.1.1.44). Catalysed by 6-phosphogluconate dehydrogenase: EW14_0860. Alternatively: 6-Phospho-D-gluconate + NAD+ <=> D-Ribulose 5-phosphate + CO2 + NADH + H+ (R10221, EC 1.1.1.343). Catalysed by 6-phosphogluconate dehydrogenase: EW14_0860.
Step 4: D-Ribulose 5-phosphate <=> D-Xylulose 5-phosphate. Reaction R01529 (EW14_0856), as in step 13 of module M00165.
Step 5: From the product of step 3: D-Ribulose 5-phosphate <=> D-Ribose 5-phosphate. Reaction R01056 (EW14_1830), as in step 12 of module M00165.
Step 6: D-Ribose 5-phosphate + D-Xylulose 5-phosphate <=> Sedoheptulose 7-phosphate + D-Glyceraldehyde 3-phosphate. Reaction R01641 (EW14_1968), as in step 11 of module M00165.
Step 7: Sedoheptulose 7-phosphate + D-Glyceraldehyde 3-phosphate <=> D-Erythrose 4-phosphate + D-Fructose 6-phosphate. Reaction R08575 (EW14_0565), as in step 9 of module M00165.
Step 8: D-Erythrose 4-phosphate + D-Xylulose 5-phosphate <=> D-Fructose 6-phosphate + D-Glyceraldehyde 3-phosphate. Reaction R01067 (EW14_1968), as in step 7 of module M00165.
Step 9: D-Fructose 6-phosphate <=> alpha-D-Glucose 6-phosphate. alpha-D-Glucose 6-phosphate <=> D-Fructose 6-phosphate (R13199, EC 5.3.1.9). Catalysed by glucose-6-phosphate isomerase: EW14_1002.
Step 10: alpha-D-Glucose 6-phosphate <=> beta-D-Glucose 6-phosphate (R02739, EC 5.3.1.9). Catalysed by glucose-6-phosphate isomerase: EW14_1002.

Glycolysis, core module involving three-carbon compounds (module M00002, complete in this genome):
Step 1: Glycerone phosphate <=> D-Glyceraldehyde 3-phosphate. Reaction R01015 (EW14_1074), as in step 4 of module M00165.
Step 2: D-Glyceraldehyde 3-phosphate <=> 3-Phospho-D-glyceroyl phosphate. Reaction R01061 (EW14_0023), as in step 3 of module M00165. Alternatively: Reaction R01063 (EW14_0023), as in step 3 of module M00165.
Step 3: 3-Phospho-D-glyceroyl phosphate <=> 3-Phospho-D-glycerate. Reaction R01512 (EW14_0238), as in step 2 of module M00165.
Step 4: 3-Phospho-D-glycerate <=> 2-Phospho-D-glycerate. 2-Phospho-D-glycerate <=> 3-Phospho-D-glycerate (R01518, EC 5.4.2.12). Catalysed by 2,3-bisphosphoglycerate-independent phosphoglycerate mutase: EW14_1774.
Step 5: 2-Phospho-D-glycerate <=> Phosphoenolpyruvate. 2-Phospho-D-glycerate <=> Phosphoenolpyruvate + H2O (R00658, EC 4.2.1.11). Catalysed by enolase 1/2/3: EW14_0251.
Step 6: Phosphoenolpyruvate => Pyruvate. ATP + Pyruvate <=> ADP + Phosphoenolpyruvate (R00200, EC 2.7.1.40). Catalysed by pyruvate kinase: EW14_0980.

Glycine cleavage system (module M00621, complete in this genome):
Step 1: Glycine + Lipoylprotein <=> [Protein]-S8-aminomethyldihydrolipoyllysine + CO2 (R03425, EC 1.4.4.2). Catalysed by glycine cleavage system P protein (glycine dehydrogenase): EW14_2036.
Step 2: [Protein]-S8-aminomethyldihydrolipoyllysine + Tetrahydrofolate <=> Dihydrolipoylprotein + 5,10-Methylenetetrahydrofolate + Ammonia (R04125, EC 2.1.2.10). Catalysed by glycine cleavage system T protein (aminomethyltransferase): EW14_2056.
Step 3: Dihydrolipoylprotein => Lipoylprotein. Dihydrolipoylprotein + NAD+ <=> Lipoylprotein + NADH + H+ (R03815, EC 1.8.1.4). Catalysed by dihydrolipoyl dehydrogenase: EW14_1600.
Step 4: From the substrate of step 2: Glycine + Tetrahydrofolate => Ammonia + 5,10-Methylenetetrahydrofolate. Glycine + Tetrahydrofolate + NAD+ <=> 5,10-Methylenetetrahydrofolate + Ammonia + CO2 + NADH + H+ (R01221, EC 1.4.1.27). Catalysed by glycine cleavage system P protein (glycine dehydrogenase): EW14_2036; dihydrolipoyl dehydrogenase: EW14_1600; glycine cleavage system T protein (aminomethyltransferase): EW14_2056; glycine cleavage system H protein: EW14_2037.

Citrate cycle, first carbon oxidation, oxaloacetate => 2-oxoglutarate (module M00010, complete in this genome):
Step 1: Oxaloacetate + Acetyl-CoA <=> Citrate. Citrate + CoA <=> Acetyl-CoA + H2O + Oxaloacetate (R00351, EC 2.3.3.5). Catalysed by 2-methylcitrate synthase: EW14_0204.
Step 2: Citrate => Isocitrate. Citrate <=> cis-Aconitate + H2O (R01325, EC 4.2.1.3). Catalysed by aconitate hydratase 2 / 2-methylisocitrate dehydratase: EW14_2070. Then: Isocitrate <=> cis-Aconitate + H2O (R01900, EC 4.2.1.3). Catalysed by aconitate hydratase 2 / 2-methylisocitrate dehydratase: EW14_2070. Alternatively: Citrate <=> Isocitrate (R01324, EC 4.2.1.3). Catalysed by aconitate hydratase 2 / 2-methylisocitrate dehydratase: EW14_2070.
Step 3: Isocitrate => 2-Oxoglutarate. Isocitrate + NADP+ <=> Oxalosuccinate + NADPH + H+ (R01899, EC 1.1.1.42). Catalysed by isocitrate dehydrogenase: EW14_1953. Then: Oxalosuccinate <=> 2-Oxoglutarate + CO2 (R00268, EC 1.1.1.42). Catalysed by isocitrate dehydrogenase: EW14_1953. Alternatively: Isocitrate + NADP+ <=> 2-Oxoglutarate + CO2 + NADPH + H+ (R00267, EC 1.1.1.42). Catalysed by isocitrate dehydrogenase: EW14_1953.

Cysteine biosynthesis, serine => cysteine (module M00021, complete in this genome):
Step 1: L-Serine => O-Acetyl-L-serine. L-Serine + Acetyl-CoA <=> O-Acetyl-L-serine + CoA (R00586, EC 2.3.1.30). Catalysed by serine O-acetyltransferase: EW14_1995.
Step 2: O-Acetyl-L-serine + Hydrogen sulfide => L-Cysteine. O-Acetyl-L-serine + Hydrogen sulfide <=> L-Cysteine + Acetate (R00897, EC 2.5.1.47). Catalysed by cysteine synthase: EW14_0149, EW14_0444.

Photorespiration (module M00532, partly present):
Step 1: D-Ribulose 1,5-bisphosphate => 2-Phosphoglycolate + 3-Phospho-D-glycerate. D-Ribulose 1,5-bisphosphate + Oxygen <=> 3-Phospho-D-glycerate + 2-Phosphoglycolate (R03140, EC 4.1.1.39). Catalysed by ribulose-bisphosphate carboxylase large chain: EW14_0596; ribulose-bisphosphate carboxylase small chain: EW14_0597.
Step 2: 2-Phosphoglycolate => Glycolate. Reaction R01334. No gene is listed for this step.
Step 3: Glycolate + Oxygen => Glyoxylate + Hydrogen peroxide. Reaction R00475. No gene is listed for this step.
Step 4: Hydrogen peroxide => Oxygen. Reaction R00009. No gene is listed for this step.
Step 5: From the product of step 3: Glyoxylate + L-Glutamate => 2-Oxoglutarate + Glycine. Glycine + 2-Oxoglutarate <=> Glyoxylate + L-Glutamate (R00372, EC 2.6.1.44). Catalysed by alanine-glyoxylate transaminase / serine-glyoxylate transaminase / serine-pyruvate transaminase: EW14_0972.
Alternative to step 5: Glyoxylate => Glycine. L-Alanine + Glyoxylate <=> Pyruvate + Glycine (R00369, EC 2.6.1.44). Catalysed by alanine-glyoxylate transaminase / serine-glyoxylate transaminase / serine-pyruvate transaminase: EW14_0972.
Step 6: Glycine => L-Serine. 5,10-Methylenetetrahydrofolate + Glycine + H2O <=> Tetrahydrofolate + L-Serine (R00945, EC 2.1.2.1). Catalysed by glycine hydroxymethyltransferase: EW14_0303.
Step 7: L-Serine + Glyoxylate <=> Hydroxypyruvate + Glycine (R00588, EC 2.6.1.45). Catalysed by alanine-glyoxylate transaminase / serine-glyoxylate transaminase / serine-pyruvate transaminase: EW14_0972.
Step 8: Hydroxypyruvate => D-Glycerate. Reaction R01388 or R01392. No gene is listed for this step.
Step 9: D-Glycerate => 3-Phospho-D-glycerate. ATP + D-Glycerate <=> ADP + 3-Phospho-D-glycerate (R01514, EC 2.7.1.31). Catalysed by D-glycerate 3-kinase: EW14_0928.
Step 10: From the product of step 7: Glycine => Ammonia. Reaction R01221 (EW14_2036, EW14_1600, EW14_2056, EW14_2037), as in step 4 of module M00621.

Citrate cycle (TCA cycle, Krebs cycle) (module M00009, partly present):
Step 1: Acetyl-CoA + Oxaloacetate <=> Citrate. Reaction R00351 (EW14_0204), as in step 1 of module M00010.
Step 2: Citrate => Isocitrate. Reaction R01325 (EW14_2070), as in step 2 of module M00010. Then: Reaction R01900 (EW14_2070), as in step 2 of module M00010. Alternatively: Reaction R01324 (EW14_2070), as in step 2 of module M00010.
Step 3: Isocitrate => 2-Oxoglutarate. Reaction R01899 (EW14_1953), as in step 3 of module M00010. Then: Reaction R00268 (EW14_1953), as in step 3 of module M00010. Alternatively: Reaction R00267 (EW14_1953), as in step 3 of module M00010.
Step 4: 2-Oxoglutarate + Enzyme N6-(lipoyl)lysine => [Dihydrolipoyllysine-residue succinyltransferase] S-succinyldihydrolipoyllysine. Reaction R00621 then R03316 or R01700. No gene is listed for this step.
Step 5: [Dihydrolipoyllysine-residue succinyltransferase] S-succinyldihydrolipoyllysine => Succinyl-CoA + Enzyme N6-(dihydrolipoyl)lysine. Reaction R02570. No gene is listed for this step.
Step 6: Enzyme N6-(dihydrolipoyl)lysine => Enzyme N6-(lipoyl)lysine. Enzyme N6-(dihydrolipoyl)lysine + NAD+ <=> Enzyme N6-(lipoyl)lysine + NADH + H+ (R07618, EC 1.8.1.4). Catalysed by dihydrolipoyl dehydrogenase: EW14_1600.
Step 7: Succinyl-CoA <=> Succinate. Reaction R00405 or R00432 or R00727 or R10343. No gene is listed for this step.
Step 8: Succinate <=> Fumarate. Quinone + Succinate <=> Hydroquinone + Fumarate (R02164, EC 1.3.5.1). Catalysed by succinate dehydrogenase flavoprotein subunit: EW14_1560.
Step 9: Fumarate <=> (S)-Malate. (S)-Malate <=> Fumarate + H2O (R01082, EC 4.2.1.2). Catalysed by fumarate hydratase, class II: EW14_1806.
Step 10: (S)-Malate => Oxaloacetate. (S)-Malate + Quinone <=> Oxaloacetate + Hydroquinone (R00361, EC 1.1.5.4). Catalysed by malate dehydrogenase (quinone): EW14_0457.

Further reactions:
Acetyl-CoA => Malonyl-CoA. ATP + Acetyl-CoA + HCO3- <=> ADP + Orthophosphate + Malonyl-CoA (R00742, EC 6.4.1.2). Catalysed by acetyl-CoA carboxylase, biotin carboxylase subunit: EW14_0079; acetyl-CoA carboxylase carboxyl transferase subunit alpha: EW14_0580; acetyl-CoA carboxylase carboxyl transferase subunit beta: EW14_0876; acetyl-CoA carboxylase biotin carboxyl carrier protein: EW14_0027.
Phosphoenolpyruvate => Oxaloacetate. Orthophosphate + Oxaloacetate <=> H2O + Phosphoenolpyruvate + CO2 (R00345, EC 4.1.1.31). Catalysed by phosphoenolpyruvate carboxylase: EW14_1933.
alpha-D-Glucose => alpha-D-Glucose 6-phosphate. ATP + alpha-D-Glucose <=> ADP + alpha-D-Glucose 6-phosphate (R01786, EC 2.7.1.2). Catalysed by glucokinase: EW14_0642.
Acetate => Acetyl-CoA. ATP + Acetate + CoA <=> AMP + Diphosphate + Acetyl-CoA (R00235, EC 6.2.1.1). Catalysed by acetyl-CoA synthetase: EW14_0664.
10-Formyltetrahydrofolate => 5,10-Methenyltetrahydrofolate. 5,10-Methenyltetrahydrofolate + H2O <=> 10-Formyltetrahydrofolate + H+ (R01655, EC 3.5.4.9). Catalysed by methylenetetrahydrofolate dehydrogenase (NADP+) / methenyltetrahydrofolate cyclohydrolase: EW14_1209.
5,10-Methenyltetrahydrofolate => 5,10-Methylenetetrahydrofolate. 5,10-Methylenetetrahydrofolate + NADP+ <=> 5,10-Methenyltetrahydrofolate + NADPH (R01220, EC 1.5.1.5). Catalysed by methylenetetrahydrofolate dehydrogenase (NADP+) / methenyltetrahydrofolate cyclohydrolase: EW14_1209.
5,10-Methylenetetrahydrofolate => 5-Methyltetrahydrofolate. 5-Methyltetrahydrofolate + NAD+ <=> 5,10-Methylenetetrahydrofolate + NADH + H+ (R07168, EC 1.5.1.54). Catalysed by methylenetetrahydrofolate reductase (NADH): EW14_0195.
2-Dehydro-3-deoxy-6-phospho-D-gluconate <=> D-Glyceraldehyde 3-phosphate + Pyruvate (R05605, EC 4.1.2.14). Catalysed by 2-dehydro-3-deoxyphosphogluconate aldolase / (4S)-4-hydroxy-2-oxoglutarate aldolase: EW14_0269.
3-Phospho-D-glycerate => 3-Phosphonooxypyruvate. 3-Phospho-D-glycerate + NAD+ <=> 3-Phosphonooxypyruvate + NADH + H+ (R01513, EC 1.1.1.95). Catalysed by D-3-phosphoglycerate dehydrogenase / 2-oxoglutarate reductase: EW14_1468, EW14_1657.
D-Ribose 5-phosphate <=> 5-Phospho-alpha-D-ribose 1-diphosphate. ATP + D-Ribose 5-phosphate <=> AMP + 5-Phospho-alpha-D-ribose 1-diphosphate (R01049, EC 2.7.6.1). Catalysed by ribose-phosphate pyrophosphokinase: EW14_1220.
(Z)-But-2-ene-1,2,3-tricarboxylate <=> (2S,3R)-3-Hydroxybutane-1,2,3-tricarboxylate. (2S,3R)-3-Hydroxybutane-1,2,3-tricarboxylate <=> (Z)-But-2-ene-1,2,3-tricarboxylate + H2O (R04425, EC 4.2.1.99). Catalysed by aconitate hydratase 2 / 2-methylisocitrate dehydratase: EW14_2070.
Pyruvate => Acetyl-CoA. Pyruvate + CoA + NAD+ <=> Acetyl-CoA + CO2 + NADH + H+ (R00209, EC 1.2.1.104). Catalysed by pyruvate dehydrogenase E1 component subunit alpha: EW14_1590; pyruvate dehydrogenase E1 component subunit beta: EW14_0960; dihydrolipoyl dehydrogenase: EW14_1600; pyruvate dehydrogenase E2 component (dihydrolipoyllysine-residue acetyltransferase): EW14_0442.
2-Oxoglutarate => Succinyl-CoA. 2-Oxoglutarate + CoA + NAD+ <=> Succinyl-CoA + CO2 + NADH + H+ (R08549, EC 1.2.1.105). Catalysed by dihydrolipoyl dehydrogenase: EW14_1600.
alpha-D-Glucose 6-phosphate <=> beta-D-Fructose 6-phosphate (R02740, EC 5.3.1.9). Catalysed by glucose-6-phosphate isomerase: EW14_1002.
L-Serine => Ammonia + Pyruvate. L-Serine <=> Pyruvate + Ammonia (R00220, EC 4.3.1.19). Catalysed by threonine dehydratase: EW14_0984.

Modules complete in this genome:
Cysteine biosynthesis, serine => cysteine (M00021)
Citrate cycle, first carbon oxidation, oxaloacetate => 2-oxoglutarate (M00010)
Glycolysis, core module involving three-carbon compounds (M00002)
Pentose phosphate pathway (Pentose phosphate cycle) (M00004)
PRPP biosynthesis, ribose-5P => PRPP (M00005)
Pentose phosphate pathway, oxidative phase, glucose-6P => ribulose-5P (M00006)
Pentose phosphate pathway, non-oxidative phase, fructose-6P => ribose-5P (M00007)
Glycine cleavage system (M00621)
Pyruvate oxidation, pyruvate => acetyl-CoA (M00307)
Reductive pentose phosphate cycle (Calvin cycle) (M00165)
